Pyrimidine catabolism in an organism or community that the file does not name
Subsystem of SRR9205712.asm1 (Gibbons-Lab/2021_microbiome_course_data), a genome-scale metabolic model of an organism or community that the file does not name. It holds 3 reactions and 3 genes.
The model file names no subsystems; reactions are grouped by the subsystem or pathway that their identifiers have in BiGG, VMH, KEGG or MetaCyc, so a group may be only a fragment of its pathway.

- 5,6-Dihydrothymine + H2O => 3-Ureidoisobutyrate + H+ in the cytosol. Dihydropyrimidinase (dihydrothymine) (EC 3.5.2.2), encoded by k141_77_160.
- 5,6-dihydrouracil + Nicotinamide adenine dinucleotide phosphate <=> H+ + Nicotinamide adenine dinucleotide phosphate - reduced + Uracil in the cytosol. Dihydrouracil dehydrogenase (NADP) (EC 1.3.1.2), encoded by k141_112_5 or (k141_112_5 and k141_11_15).
- 5,6-Dihydrothymine + Nicotinamide adenine dinucleotide phosphate <=> H+ + Nicotinamide adenine dinucleotide phosphate - reduced + Thymine in the cytosol. Dihydrothymin dehydrogenase (NADP) (EC 1.3.1.2), encoded by k141_112_5 or (k141_112_5 and k141_11_15).